bin_13_unicycler (gzampieri/coco_paper): Reactions with no subsystem
Organism: an organism or community that the file does not name
11 reactions and 12 genes.

1. LL-diaminopimelate aminotransferase (DAPNH4T), EC 2.6.1.83
   LL-2,6-Diaminoheptanedioate + 2-Oxoglutarate => L-Glutamate + H+ + H2O + 2,3,4,5-Tetrahydrodipicolinate  (cytosol)
   Genes: bin_13_unicycler__11_12

2. Biomass reaction (Growth)
   0.000215957 10-Formyltetrahydrofolate + 0.497466 L-Alanine + 0.000215957 S-Adenosyl-L-methionine + 0.286451 L-Arginine + 0.233442 L-Asparagine + 0.233442 L-Aspartate + 52.4155 ATP + 0.00504062 Calcium + 0.00504062 Chloride + 0.000557809 CoA + 9.68419e-05 Co2+ + 0.129292 CTP + 0.000686609 Cu2+ + 0.0886878 L-Cysteine + 0.0253397 DATP + 0.0261638 DCTP + 0.0261638 DGTP + 0.0253397 DTTP + 0.000215957 FAD + 0.00650293 Fe2+ + 0.00756142 Fe3+ + 0.254849 L-Glutamine + 0.254849 L-Glutamate + 0.59329 Glycine + 0.208303 GTP + 47.0666 H2O + 0.0917461 L-Histidine + 0.281354 L-Isoleucine + 0.189029 Potassium + 0.436303 L-Leucine + 0.332324 L-Lysine + 0.148832 L-Methionine + 0.00840103 Magnesium + 0.000215957 5,10-Methylenetetrahydrofolate + 0.000669178 Mn2+ + 9.68419e-05 Menaquinol 8 + 0.00177318 NAD+ + 0.000432883 NADP+ + 0.179414 L-Phenylalanine + 0.214074 L-Proline + 0.000215957 Pyridoxal 5'-phosphate + 0.000215957 Riboflavin + 0.208977 L-Serine + 0.004201 Sulfate + 0.000215957 5,6,7,8-Tetrahydrofolate + 0.000215957 Thiamine diphosphate + 0.245675 L-Threonine + 0.0550478 L-Tryptophan + 0.133541 L-Tyrosine + 0.0968419 Undecaprenyl-diphospho-N-acetylmuramoyl-(N-acetylglucosamine)-L-ala-D-glu-meso-2,6-diaminopimeloyl-D-ala-D-ala + 0.139553 UTP + 0.409798 L-Valine + 0.000330231 Zinc => 52.2462 ADP + 52.2462 H+ + 52.242 Phosphate + 0.749462 Diphosphate  (cytosol)

3. Acetohydroxy acid isomeroreductase (KARA1i), EC 1.1.1.86
   (S)-2-Acetolactate + H+ + NADPH => (R)-2,3-Dihydroxy-3-methylbutanoate + NADP+  (cytosol)
   Genes: bin_13_unicycler__8_103

4. NADH oxidase (NOX), EC 1.6.3.3
   H+ + NADH + O2 => Hydrogen peroxide + NAD+  (cytosol)
   Genes: bin_13_unicycler__2_214 and bin_13_unicycler__2_215

5. Phosphoglycerate mutase (PGM_1), EC 5.4.2.12
   3-Phospho-D-glycerate <=> D-Glycerate 2-phosphate  (cytosol)
   Genes: bin_13_unicycler__11_37 or bin_13_unicycler__2_139

6. SCYSSL (SCYSSL_1)
   2 Reduced glutathione + S-Sulfo-L-cysteine <=> L-Cysteine + Oxidized glutathione + H+ + Sulfite  (cytosol)

7. Cysteine lyase (nadph) (CYSLY3)
   L-Cysteine + H+ + NADPH => L-Alanine + Hydrogen sulfide + NADP+  (cytosol)
   Genes: bin_13_unicycler__1_504

8. Oxygen Independent coproporphyrinogen-III oxidase (CPPPGOAN2_1)
   2 S-Adenosyl-L-methionine + Coproporphyrinogen III + 2 NADPH + 2 Ferredoxin (oxidized form 4:2) => 2 CO2 + 2 5'-Deoxyadenosine + 2 H+ + 2 L-Methionine + 2 NADP+ + Protoporphyrinogen IX + 2 Ferredoxin (reduced form 4:2)  (cytosol)
   Genes: bin_13_unicycler__1_584

9. Ferredoxin : nadp reductase (FRNDPR2r_1)
   H+ + NADH + 2 NADP+ + Ferredoxin (reduced form 4:2) => NAD+ + 2 NADPH + Ferredoxin (oxidized form 4:2)  (cytosol)
   Genes: bin_13_unicycler__2_108

10. Pyruvate synthase (POR_2)
   CoA + Pyruvate + Ferredoxin (oxidized form 4:2) <=> Acetyl-CoA + CO2 + H+ + Ferredoxin (reduced form 4:2)  (cytosol)
   Genes: bin_13_unicycler__1_463 or bin_13_unicycler__6_38

11. Nitrogenase (NIT1b_1)
   16 ATP + 16 H2O + 4 Ferredoxin (reduced form 4:2) + Nitrogen => 16 ADP + 6 H+ + H2 + 2 Ammonium + 16 Phosphate + 4 Ferredoxin (oxidized form 4:2)  (cytosol)
   Genes: bin_13_unicycler__3_67